Pentose and glucuronate interconversions - Burkholderia thailandensis USAMRU Malaysia #20
KEGG pathway bthm00040
Organism: Burkholderia thailandensis USAMRU Malaysia #20 (Prokaryotes > Bacteria > Betaproteobacteria > Burkholderia)
Projected from a reference pathway through KEGG orthologs, so not all of it need apply to this organism.
Only part of this genome's gene assignments is listed here.
Class: Metabolism > Carbohydrate metabolism

Reactions:
  UDP-glucose <=> UDP-glucuronate. UDP-glucose + H2O + 2 NAD+ <=> UDP-glucuronate + 2 NADH + 2 H+ (R00286, EC 1.1.1.22). Catalysed by UDPglucose 6-dehydrogenase: BTRA_1560, BTRA_5598.
  Xylitol <=> D-Xylulose. Xylitol + NAD+ <=> D-Xylulose + NADH + H+ (R01896, EC 1.1.1.9). Catalysed by D-xylulose reductase: sord (BTRA_4457).
  D-Xylulose <=> D-Xylulose 5-phosphate. ATP + D-Xylulose <=> ADP + D-Xylulose 5-phosphate (R01639, EC 2.7.1.17). Catalysed by xylulokinase: xylB (BTRA_3314), BTRA_3332, xylB (BTRA_4460), BTRA_5364.
  D-Glucose 1-phosphate => UDP-glucose. UTP + D-Glucose 1-phosphate <=> Diphosphate + UDP-glucose (R00289, EC 2.7.7.9). Catalysed by UTP--glucose-1-phosphate uridylyltransferase: galU (BTRA_1262), galU (BTRA_2583), galU (BTRA_3485).
  D-Altronate => 2-Dehydro-3-deoxy-D-gluconate. D-Altronate <=> 2-Dehydro-3-deoxy-D-gluconate + H2O (R01540, EC 4.2.1.7). Catalysed by altronate dehydratase large subunit: BTRA_4075.
  D-Xylose => D-Xylonolactone. D-Xylose + NAD+ <=> D-Xylonolactone + NADH + H+ (R01429, EC 1.1.1.175). Catalysed by D-xylose 1-dehydrogenase: BTRA_1085.
  2,5-Dioxopentanoate => 2-Oxoglutarate. 2,5-Dioxopentanoate + NADP+ + H2O <=> 2-Oxoglutarate + NADPH + H+ (R00264, EC 1.2.1.26). Catalysed by 2,5-dioxopentanoate dehydrogenase: BTRA_390, BTRA_4049, BTRA_4742, BTRA_5089.
  D-Xylose <=> D-Xylulose (R01432, EC 5.3.1.5). Catalysed by xylose isomerase: xylA (BTRA_2298).
  4-Deoxy-L-threo-hex-4-enopyranuronate <=> 5-Dehydro-4-deoxy-D-glucuronate (R13196, EC 4.2.99.25). Catalysed by unsaturated pyranuronate lyase: BTRA_5627.
  D-Ribulose 5-phosphate <=> D-Xylulose 5-phosphate (R01529, EC 5.1.3.1). Catalysed by ribulose-phosphate 3-epimerase: rpe (BTRA_991).
  D-Ribulose <=> D-Ribulose 5-phosphate. ATP + D-Ribulose <=> ADP + D-Ribulose 5-phosphate (R01526, EC 2.7.1.16). Catalysed by ribulokinase: BTRA_2389.
  D-Ribulose 1-phosphate <=> Glycerone phosphate + Glycolaldehyde (R12696, EC 4.1.2.17). Catalysed by L-fuculose-phosphate aldolase: BTRA_3213.
  L-Ribulose <=> L-Ribulose 5-phosphate. ATP + L-Ribulose <=> ADP + L-Ribulose 5-phosphate (R02439, EC 2.7.1.16). Catalysed by ribulokinase: BTRA_2389.
  D-Arabitol <=> D-Xylulose. D-Arabitol + NAD+ <=> D-Xylulose + NADH + H+ (R05604, EC 1.1.1.11). Catalysed by D-arabinitol 4-dehydrogenase: BTRA_3313.
